Propanoate metabolism in Arabidopsis thaliana
Subsystem of Model Exported from COBRA Toolbox (emilpaulitz/PCM), a genome-scale metabolic model of Arabidopsis thaliana. It holds 3 reactions and 3 genes.

- Adenosine 5-triphosphate + 2 H+, proton + Propanoate <=> Diphosphate, Pyrophosphate + Propionyladenylate in the chloroplast. ATP:propanoate adenylyltransferase (EC 6.2.1.1), encoded by Lj1g3v3943740.1.
- Coenzyme A + 2 H+, proton + Propionyladenylate <=> Adenosine 5-monophosphate + Propanoyl-CoA in the chloroplast. Propionyladenylate:CoA propionyltransferase (EC 6.2.1.1), encoded by Lj1g3v3943740.1.
- H+, proton + [FA0705] CoA 3:1;O2 [Malonyl-Coenzyme A] => CO2, carbon dioxide + [FA0705] CoA 2:0 [Acetyl coenzyme A] in the chloroplast. malonyl-CoA carboxy-lyase (acetyl-CoA-forming) (EC 4.1.1.9), encoded by Potri.004G005500 or Potri.011G010400. Evidence and GPR from Uniprot or BRENDA